698952.3 (emmamglass/bacterialvaginosis_interactions): Reactions with no subsystem
Organism: Gardnerella vaginalis 0288E
93 reactions and 50 genes.
Gene identifiers with a prefix, such as noa:BKM31_32915, appear to be sequence matches in KEGG and can belong to other species.

reaction | equation | compartment | EC | gene rule | PMID
rxn32425_c: Cyanoglycoside glucohydrolase | Cyanoglycoside + H2O <-> Cyanohydrin + D-Glucose | cytosol | 3.2.1.21 | noa:BKM31_32915 | -
rxn29965_c: B-Galactosidase | Galactose + D-Glucose -> LACT + H2O | cytosol | 3.2.1.108, 3.2.1.23 | lrs:PX52LOC_03356 or gvh:HMPREF9231_1385 or alus:STSP2_02529 or bbp:BBPR_0482 | -
rxn03264_c: Atp:L-Selenomethione S-Adenosyltransferase | Selenomethionine + H2O + ATP <-> Se-Adenosylselenomethionine + Phosphate + PPi + H+ | cytosol | 2.5.1.6 | gvh:HMPREF9231_0802 or geq:CG018_04705 | -
rxn15833_c: 2-dehydro-L-idonate:NADP+ 5-oxidoreductase | 2-Dehydro-D-galactonate + NADP <-> 2,5-diketo-D-gluconate + NADPH + H+ | cytosol | 1.1.1.274 | gvg:HMPREF0421_20375 | -
rxn02875_c: N-Acetylmuramoyl-Ala amidohydrolase | N-Acetylmuramoyl-Ala + H2O <-> N-Acetyl-D-muramoate + L-Alanine | cytosol | 3.5.1.28 | lpar:FAM21731_01288 or lagl:BEN83_03485 or aur:HMPREF9243_1865 or cth:Cthe_0605 or geq:CG018_04855 or aft:BBF96_05200 | -
rxn30239_c: aminopeptidase (ala-his) | L-ala-L-his + H2O <-> L-Histidine + L-Alanine | cytosol | - | - | -
rxn38907_c: Ornithine Ketoacid Aminotransferase | Pyruvate + Ornithine <-> L-Alanine + L-Glutamate5-semialdehyde | cytosol | 2.6.1.13 | - | -
rxn30247_c: aminopeptidase (met-ala) | L-met-L-ala + H2O <-> L-Alanine + L-Methionine | cytosol | - | - | -
rxn30240_c: aminopeptidase (ala-leu) | L-ala-L-leu + H2O <-> L-Alanine + L-Leucine | cytosol | - | - | -
rxn30241_c: aminopeptidase (ala-gln) | L-ala-L-gln + H2O <-> L-Alanine + L-Glutamine | cytosol | - | - | -
protein_rxn: Protein biosynthesis | 0.05 L-Tryptophan + 0.5 L-Alanine + 0.25 L-Arginine + 0.5 L-Asparagine + 0.5 L-Aspartate + 0.05 L-Cysteine + 0.25 L-Glutamine + 0.5 L-Glutamate + 0.5 Glycine + 0.05 L-Histidine + 0.5 L-Isoleucine + 0.5 L-Leucine + 0.5 L-Lysine + 0.25 L-Methionine + 0.5 L-Phenylalanine + 0.25 L-Proline + 0.5 L-Serine + 0.5 L-Threonine + 0.25 L-Tyrosine + 0.5 L-Valine + H2O + 20 ATP -> Protein biosynthesis + 20 ADP + 20 Phosphate | cytosol | - | - | -
biomass_GmPos: Biomass Reaction | 0.4 Protein biosynthesis + 0.15 RNA transcription + 0.05 DNA replication + 0.05 Lipid + 0.2 Cell Wall polymer + 0.2 Cofactor Pool + 20 H2O + 20 ATP -> Biomass + 20 ADP + 20 Phosphate | cytosol | - | - | -
rxn11258_c: para-aminobenzoate synthetase component II | L-Glutamine + Chorismate -> ABEE + Pyruvate + L-Glutamate + H+ | cytosol | - | - | -
rxn34626_c: (S)-2-Acetolactate pyruvate-lyase (carboxylating) | 2-Hydroxyethyl-ThPP + Pyruvate <-> TPP + (2S)-2-hydroxy-2-methyl-3-oxobutanoate | cytosol | 2.2.1.6 | gvh:HMPREF9231_0674 | -
rxn31792_c: (S)-2-Aceto-2-hydroxybutanoate pyruvate-lyase (carboxylating) | 2-Oxobutyrate + 2-Hydroxyethyl-ThPP <-> 2-Aceto-2-hydroxybutanoate + TPP | cytosol | 2.2.1.6 | gvh:HMPREF9231_0674 | -
rxn33391_c: 2-Acetolactate pyruvate-lyase (carboxylating) | Pyruvate + 2-Hydroxyethyl-ThPP <-> TPP + ALCTT | cytosol | 2.2.1.6 | gvh:HMPREF9231_0674 | -
rxn10878_c: Pyruvate Oxidase (2) | H2O + 1.5 O2 + Phosphate + Pyruvate + H+ <-> CO2 + 2 H2O2 + Acetylphosphate | cytosol | - | - | -
cofactor_rxn: Cofactor Pool | 0.005 BIOT + 0.005 PAN + 0.005 Pyridoxol + 0.005 Folate + 0.005 Nicotinamide + 0.005 ABEE + 0.005 Riboflavin + 0.005 Thiamin + 0.005 Co2+ + 0.005 Mn2+ + 0.005 Mg + 0.005 Na+ + 0.005 Ca2+ + 0.005 Fe2+ + 0.005 K+ + 0.005 Cl- + 0.005 Acetyl-CoA + 0.0005 CoA + 0.0005 FAD + 0.005 NAD + 0.005 NADH + 0.005 NADP + 0.005 NADPH + 0.005 ATP + 0.005 ADP + 0.5 Phosphate + 0.005 PPi + 0.005 GTP + 0.005 GDP -> Cofactor Pool | cytosol | - | - | -
rxn31394_c: Udp Glucose Nad 6 Oxidoreductase | H2O + NAD + UDP-glucose -> UDPglucuronate + NADH + 4 H+ | cytosol | - | sst:SSUST3_0748 | -
rxn03094_c: Glycodeoxycholate amidohydrolase | Glycodeoxycholate + H2O <-> Deoxycholate + Glycine | cytosol | 3.5.1.24 | metg:HT051_02635 | -
rxn03095_c: Taurodeoxycholate amidohydrolase | Taurodeoxycholate + H2O <-> Taurine + Deoxycholate | cytosol | 3.5.1.24 | metg:HT051_02635 | -
rxn31228_c: Alpha-Amylase, Amy3, Putative / 1,4-Alpha-D-Glucan Glucanohydrolase, Putative | Starch <-> Dextrin | cytosol | 3.2.1.1 | gvg:HMPREF0421_20579 or gvh:HMPREF9231_1307 | -
rxn21936_c: Os03g0599800 protein | UDP-L-arabinofuranose <-> UDP-L-arabinose | cytosol | 5.4.99.30 | gvg:HMPREF0421_20414 or lacy:A4V08_23345 | -
rxn26310_c: Pled | 2 GTP <-> cdiGMP + 2 PPi + 2 H+ | cytosol | 2.7.7.65 | bmx:BMS_2753 or bsed:DN745_08300 or mbu:Mbur_1899 or pcay:FRD00_28285 or cap:CLDAP_13880 or gba:J421_2715 | -
rxn31476_c: R05617_c | 14 Farnesylfarnesylgeraniol + 37 1-4-Dihydroxy-2-naphthoate <-> 47 2dmmq7 + 27 CO2 + 14 PPi + 135 H+ | cytosol | - | gvg:HMPREF0421_20560 | -
rxn03372_c: ATP:adenylylsulfate 3'-phosphotransferase | Adenylylselenate + ATP <-> 3'-Phosphoadenylylselenate + ADP + H+ | cytosol | 2.7.1.25 | abq:ABAZ39_06030 or rpe:RPE_1761 or azt:TSH58p_03810 or gak:X907_0578 | -
rxn11637_c: rxn11637 | NADPH + 3'-Phosphoadenylylselenate <-> NADP + Adenosine 3-5-bisphosphate + H+ + Selenite | cytosol | - | - | -
rxn32810_c: 3'(2'),5'-BISPHOSPHATE-NUCLEOTIDASE-RXN | Adenosine 3-5-bisphosphate + H2O -> Phosphate + AMP | cytosol | 3.1.3.7 | dal:Dalk_2742 or kst:KSMBR1_2007 or gvg:HMPREF0421_20492 | -
rxn11987_c: Hydrogen-sulfide:ferredoxin oxidoreductase | 3 H2O + Selenide + 6 Oxidizedferredoxin <-> 7 H+ + Selenite + 6 Reducedferredoxin | cytosol | 1.8.7.1 | - | -
rxn06418_c: Hydrogen selenide:NADP+ oxidoreductase | 3 H2O + 3 NADPH + Selenide <-> 3 NADP + 10 H+ + Selenite | cytosol | 1.8.1.2 | - | -
rxn03378_c: Se-Adenosylselenohomocysteine hydrolase | Se-Adenosylselenohomocysteine + H2O <-> Selenohomocysteine + Adenosine | cytosol | 3.3.1.1 | gvg:HMPREF0421_20382 | -
rxn34708_c: biotin carboxylase | ATP + H2CO3 + Holo-[carboxylase] <-> Carboxybiotin-carboxyl-carrier protein + ADP + Phosphate + H+ | cytosol | 6.3.4.14 | gvg:HMPREF0421_21230 | -
rxn06522_c: Monocarboxylic acid amide amidohydrolase | Monocarboxylic acid amide + H2O <-> Carboxylic acid + NH3 | cytosol | 3.5.1.4 | lagg:B0E33_10030 or vei:Veis_0353 | -
rxn06869_c: Udp-Glucose:1,2-Diacyl-3-O-(Alpha-D-Glucopyranosyl)-Sn-Glycerol (1->2) Glucosyltransferase | 1,2-Diacyl-3-O-(alpha-D-glucopyranosyl)-sn-glycerol + UDP-glucose <-> Glcalpha1->2Glcalpha1->3acyl2Gro + UDP | cytosol | 2.4.1.208 | fma:FMG_0874 | -
rxn32605_c: dTDPglucose 4-epimerase | dTDPglucose <-> dTDP-galactose | cytosol | 5.1.3.2 | con:TQ29_09885 or gvg:HMPREF0421_21174 | -
rxn15882_c: ATP:N-acetyl-D-glucosamine 1-phosphotransferase | ATP + N-Acetyl-beta-D-glucosamine <-> 2-acetamido-2-deoxy-1-O-phosphonato-alpha-D-glucopyranose + ADP + H+ | cytosol | 2.7.1.162 | mro:MROS_1678 | -
rxn33497_c: Fructokinase | ATP + D-Fructose <-> ADP + H+ + D-fructose-6-phosphate | cytosol | 2.7.1.1, 2.7.1.4 | gvh:HMPREF9231_0350 | -
rxn33241_c: O3-Acetyl-L-serine acetate-lyase (adding hydrogen sulfide) | H2S2O3 + O-Acetyl-L-serine + trdrd <-> Acetate + H+ + Sulfite + L-Cysteine + trdox | cytosol | 2.5.1.47, 2.5.1.49 | gvg:HMPREF0421_21031 or pfla:Pflav_073950 | -
rxn00265_c: Citrate Oxaloacetate-Lyase (Forming Acetate From The Pro-S Carboxymethyl Group Of Citrate) | Citrate <-> Acetate + Oxaloacetate | cytosol | 4.1.3.6 | - | -
rxn31408_c: Hydrogen Sulfide Nadp Oxidoreductase | 3 H2O + NADP + H2S <-> NADPH + 5 H+ + Sulfite | cytosol | - | - | -
rxn05256_c: Amp,Sulfite:Thioredoxin-Disulfide Oxidoreductase(Adenosine-5'-Phosphosulfate-Forming) | APS + trdrd <-> AMP + H+ + Sulfite + trdox | cytosol | 1.8.4.10 | - | -
rxn10089_c: biotin synthase (ala-L producing) | Dethiobiotin + L-Cysteine -> L-Alanine + 2 H+ + BIOT | cytosol | - | - | -
rxn34775_c: Melibiose Galactohydrolase (Glc-A) | H2O + Melibiose <-> Galactose + ALPHA-D-GLUCOSE | cytosol | - | bcor:BCOR_0138 | -
rxn16221_c: CTP:tRNA cytidylyltransferase | tRNA with a 3' cytidine + CTP <-> tRNA with a 3' CC + PPi + H+ | cytosol | 2.7.7.72 | chu:CHU_2535 | -
rxn16223_c: ATP:tRNA adenylyltransferase | tRNA with a 3' CC + ATP <-> tRNA with a 3' CCA end + PPi + H+ | cytosol | 2.7.7.72 | chu:CHU_2535 | -
rxn06485_c: tRNA-guanine:queuine tRNA-ribosyltransferase | Base Q + tRNA guanine <-> tRNA queuine + Guanine | cytosol | 2.4.2.29 | gvh:HMPREF9231_0066 | -
rxn31437_c: Nicotinate Nucleotide Pyrophosphate Phosphoribosyltransferase Carboxylating | 3 Quinolinate + H+ + 5 PRPP -> 6 PPi + 13 CO + 3 Nicotinate ribonucleotide | cytosol | - | - | -
rxn15721_c: R08125 | Fructoselysine 6-phosphate + H2O <-> L-Lysine + 6-O-phosphonato-alpha-D-glucopyranose | cytosol | 3.5.-.- | - | -
rxn35355_c: Glucose 6-Phosphate Dehydrogenase (G6P-A) | NADP + 6-O-phosphonato-alpha-D-glucopyranose <-> NADPH + H+ + 6-phospho-D-glucono-1-5-lactone | cytosol | 1.1.1.49 | gvg:HMPREF0421_21326 | -
rxn08295_c: diacylglycerol kinase (n-C14:0) | 1,2-Diacyl-sn-glycerol ditetradecanoyl + ATP <-> 1,2-ditetradecanoyl-sn-glycerol 3-phosphate + ADP | cytosol | 2.7.1.107 | - | -
rxn08200_c: CDP-Diacylglycerol pyrophostatase (n-C14:0) | CDP-1,2-ditetradecanoylglycerol + H2O <-> CMP + H+ + 1,2-ditetradecanoyl-sn-glycerol 3-phosphate | cytosol | 3.6.1.26 | - | -
rxn08084_c: 1-tetradecanoyl-sn-glycerol 3-phosphate O-acyltransferase (n-C14:0) | 1-tetradecanoyl-sn-glycerol 3-phosphate + H+ + Myristoyl-ACP <-> 1,2-ditetradecanoyl-sn-glycerol 3-phosphate + ACP | cytosol | 2.3.1.51 | - | -
rxn08547_c: glycerol-3-phosphate acyltransferase (C14:0) | Glycerol-3-phosphate + Myristoyl-ACP <-> 1-tetradecanoyl-sn-glycerol 3-phosphate + ACP | cytosol | 2.3.1.15 | - | -
rxn20769_c: Nitric Oxide,Nad(P)H:Oxygen Oxidoreductase | 2 NO + NADH-P-OR-NOP + 2 O2 <-> 2 Nitrate + NAD(P)+ + H+ | cytosol | 1.14.12.17 | - | -
rxn18910_c: Sodium Pump | H2O [extracellular] + 2 K+ [extracellular] + 3 Na+ [extracellular] + ATP [cytosol] <-> 2 K+ [cytosol] + 3 Na+ [cytosol] + ADP [cytosol] + Phosphate [cytosol] + H+ [cytosol] | several | 3.6.3.9, 7.2.2.l | - | -
rxn08133_c: aminopeptidase (pro-gly) | L-Prolinylglycine + H2O -> Glycine + 2 H+ + L-Proline | cytosol | 3.4.11.2 | - | -
rxn13893_c: protoporphyrinogen oxidase anaerobic | ProtoporphyrinogenIX <-> 6 H+ + Protoporphyrin | cytosol | - | - | -
rxn28460_c: Protoporphyrinogen oxidase | 3 O2 + 6 H+ + ProtoporphyrinogenIX <-> 6 H2O + Protoporphyrin | cytosol | 1.3.3.4 | - | -
rxn05028_c: (E)-Octaprenyl-Diphosphate:Isopentenyl-Diphosphate Octaprenyltranstransferase | Isopentenyldiphosphate + Farnesylfarnesylgeraniol -> Solanesyl diphosphate + PPi + H+ | cytosol | 2.5.1.-, 2.5.1.84, 2.5.1.85 | - | -
rxn38904_c: OPPSYN-RXN | Isopentenyldiphosphate + Solanesyl diphosphate -> (2E,6E,10E,14E,18E,22E,26E,30E,34E)-3,7,11,15,19,23,27,31,35,39-decamethyltetraconta-2,6,10,14,18,22,26,30,34,38-decaen-1-yl diphosphate + PPi + H+ | cytosol | 2.5.1.- | - | -
rxn30322_c: undecaprenyl-diphosphate synthase | Isopentenyldiphosphate + (2E,6E,10E,14E,18E,22E,26E,30E,34E)-3,7,11,15,19,23,27,31,35,39-decamethyltetraconta-2,6,10,14,18,22,26,30,34,38-decaen-1-yl diphosphate -> PPi + H+ + Bactoprenyl diphosphate | cytosol | - | - | -
rxn30323_c: undecaprenyl-diphosphate synthase | (E,E,E,E,E,E,E,Z,Z) Decaprenyl diphosphate + Isopentenyldiphosphate <-> PPi + H+ + Bactoprenyl diphosphate | cytosol | - | - | -
rxn10202_c: Glycerol-3-Phosphate: Acyl-Coa Acyltransferase (16:0) | H+ + Glycerol-3-phosphate + Palmitoyl-CoA <-> 1-hexadecanoyl-sn-glycerol 3-phosphate + CoA | cytosol | 2.3.1.15 | - | -
rxn09147_c: Phospholipase A2 (phosphatidate, n-C16:0) (periplasm) | H2O + 1,2-dihexadecanoyl-sn-glycerol 3-phosphate <-> H+ + Palmitate + 1-hexadecanoyl-sn-glycerol 3-phosphate | cytosol | 3.1.1.4 | - | -
peptidoglycan_rxn: Peptidoglycan synthesis | Undecaprenyl-diphospho-N-acetylmuramoyl-(N-acetylglucosamine)-L-alanyl-gamma-D-glutamyl-L-lysyl-D-alanyl-D-alanine + Undecaprenyl-diphospho-N-acetylmuramoyl--N-acetylglucosamine-L-ala-D-glu-meso-2-6-diaminopimeloyl-D-ala-D-ala + 4 ATP + H2O -> generic peptidoglycan (mass) + Bactoprenyl diphosphate + 0.5 D-Alanine + 4 ADP + 4 Phosphate | cytosol | - | - | -
rxn09359_c: UDP-N-acetylmuramoyl-L-alanyl-D-gamma-glutamyl-meso-2,6-diaminopimelate-D-alanine L,D-carboxypeptidase | UDP-N-acetylmuramoyl-L-alanyl-D-gamma-glutamyl-meso-2,6-diaminopimelate-D-alanine + H2O <-> D-Alanine + UDP-N-acetylmuramoyl-L-alanyl-D-gamma-glutamyl-meso-2-6-diaminopimelate | cytosol | - | - | -
GmPos_cellwall: Gram positive cell wall biosynthesis | 0.05 Teichoic acid + 1.5 generic peptidoglycan (mass) -> Cell Wall polymer | cytosol | - | - | -
rxn09471_c: Fatty acid oxidation (double bond on odd num. carbon), peroxisomal | Tetradecenoyl-CoA + 6 H2O + 6 NAD + 5 O2 + 6 CoA <-> 6 NADH + 7 Acetyl-CoA + 5 H2O2 + 7 H+ | cytosol | - | - | -
rxn09463_c: fatty acid oxidation (tetradecansoyl-CoA), peroxisomal | 3 H2O + 3 NAD + 3 O2 + 3 CoA + Lignoceroyl-CoA <-> 3 NADH + 3 Acetyl-CoA + 3 H2O2 + 3 H+ + strcoa | cytosol | - | - | -
rxn09142_c: Phospholipase A1 (phosphatidylglycerol, n-C18:0) (periplasm) | Phosphatidylglycerol dioctadecanoyl + H2O <-> H+ + ocdca + 2-Acyl-sn-glycero-3-phosphoglycerol octadecanoyl | cytosol | 3.1.1.32 | - | -
rxn08850_c: Lysophospholipase L2 (2-acylglycerophosphoglycerol, n-C18:0) | 2-Acyl-sn-glycero-3-phosphoglycerol octadecanoyl + H2O <-> Glycerophosphoglycerol + H+ + ocdca | cytosol | 3.1.1.5 | - | -
rxn10281_c: myristoyl-UDP-glucosyltransferase (monoglucosyl) | UDP-glucose + 1,2-Diacyl-sn-glycerol ditetradecanoyl <-> UDP + Monoglucosyl-1,2 dimyristoylglycerol | cytosol | - | - | -
rxn10272_c: myristoyl-UDP-glucosyltransferase (diglucosyl) | Monoglucosyl-1,2 dimyristoylglycerol + UDP-glucose <-> Diglucosyl-1,2 dimyristoylglycerol + UDP | cytosol | - | - | -
lipid_rxn: Lipid composition | 0.005 Phosphatidylglycerophosphate ditetradecanoyl + 0.005 Phosphatidylglycerophosphate dihexadecanoyl + 0.005 Phosphatidylglycerol dioctadecanoyl + 0.005 Diglucosyl-1,2 dipalmitoylglycerol + 0.005 Diglucosyl-1,2 dimyristoylglycerol + 0.005 Monoglucosyl-1,2 dipalmitoylglycerol + 0.005 Monoglucosyl-1,2 dimyristoylglycerol -> Lipid | cytosol | - | - | -
rxn34879_c: diacylglycerol kinase (n-C16:0) | 1,2-Diacyl-sn-glycerol dihexadecanoyl + ATP <-> 1,2-dihexadecanoyl-sn-glycerol 3-phosphate + ADP | cytosol | 2.7.1.107 | - | -
rxn08202_c: CDP-Diacylglycerol pyrophostatase (n-C16:0) | CDP-1,2-dihexadecanoylglycerol + H2O <-> CMP + H+ + 1,2-dihexadecanoyl-sn-glycerol 3-phosphate | cytosol | 3.6.1.26 | - | -
rxn12854_c: 5',5'''-P-1,P-4-tetraphosphate phosphorylase | ADP + GTP + H+ <-> H2O + Phosphate + AppppA | cytosol | - | - | -
rxn09109_c: Phosphatidylglycerol synthase (n-C14:0) | Glycerol-3-phosphate + CDP-1,2-ditetradecanoylglycerol <-> CMP + Phosphatidylglycerophosphate ditetradecanoyl | cytosol | 2.7.8.5 | - | -
rxn09360_c: UDP-N-acetylmuramate:L-alanyl-gamma-D-glutamyl-meso-diaminopimelate-D-alanine ligase | L-alanine-D-glutamate-meso-2,6-diaminoheptanedioate-D-alanine + ATP + UDP-MurNAc <-> ADP + Phosphate + H+ + UDP-N-acetylmuramoyl-L-alanyl-D-gamma-glutamyl-meso-2,6-diaminopimelate-D-alanine | cytosol | - | - | -
teichoicacid_rxn: Teichoic acid biosynthesis | N-Acetyl-beta-D-mannosaminyl-1,4-N-acetyl-D- glucosaminyldiphosphoundecaprenol + CDPglycerol -> CMP + Teichoic acid | cytosol | - | - | -
rna_rxn: RNA transcription | 0.5 CTP + 0.5 UTP + 2 ATP + 0.5 GTP + H2O -> RNA transcription + 2 ADP + 2 Phosphate + PPi | cytosol | - | - | -
rxn39069_c: Decaprenyl diphosphate synthase | 7 Isopentenyldiphosphate + Farnesyldiphosphate <-> (E,E,E,E,E,E,E,Z,Z) Decaprenyl diphosphate + 7 PPi + 7 H+ | cytosol | - | - | -
rxn15065_c: UTP:D-fructose-6-phosphate 1-phosphotransferase | UTP + 6-O-phosphonato-beta-D-fructofuranose <-> UDP + H+ + 1,6-di-O-phosphonato-beta-D-fructofuranose | cytosol | 2.7.1.11 | - | -
rxn15063_c: CTP:D-fructose-6-phosphate 1-phosphotransferase | CTP + 6-O-phosphonato-beta-D-fructofuranose <-> 1,6-di-O-phosphonato-beta-D-fructofuranose + H+ + CDP | cytosol | 2.7.1.11 | - | -
rxn09446_c: fatty-acid--CoA ligase (n-C24:0), peroxisomal | tetracosanoate + ATP + CoA -> Lignoceroyl-CoA + PPi + AMP + H+ | cytosol | - | - | -
dna_rxn: DNA replication | dATP + 0.5 dCTP + TTP + 0.5 dGTP + 4 ATP + H2O -> DNA replication + 4 ADP + 4 Phosphate + PPi | cytosol | - | - | -
rxn09532_c: acyl carrier protein synthase, mitochondrial | H2O + CoA -> Adenosine 3-5-bisphosphate + 2 H+ + Phosphopantetheine | cytosol | - | - | -
rxn09111_c: Phosphatidylglycerol synthase (n-C16:0) | Glycerol-3-phosphate + CDP-1,2-dihexadecanoylglycerol <-> CMP + Phosphatidylglycerophosphate dihexadecanoyl | cytosol | 2.7.8.5 | - | -
rxn00339_c: L-Aspartate:ammonia ligase (ADP-forming) | ATP + NH3 + L-Aspartate -> L-Asparagine + ADP + Phosphate + H+ | cytosol | 6.3.1.4 | - | -
rxn10280_c: palmitoyl-UDP-glucosyltransferase (monoglucosyl) | UDP-glucose + 1,2-Diacyl-sn-glycerol dihexadecanoyl <-> UDP + Monoglucosyl-1,2 dipalmitoylglycerol | cytosol | - | - | -
rxn10271_c: palmitoyl-UDP-glucosyltransferase (diglucosyl) | Monoglucosyl-1,2 dipalmitoylglycerol + UDP-glucose <-> Diglucosyl-1,2 dipalmitoylglycerol + UDP | cytosol | - | - | -
rxn41598_c | 12 Reduced-ferredoxins + 40 H2O + 40 ATP + N2 <-> 12 Oxidized-ferredoxins + 40 ADP + 40 Phosphate + 2 NH3 + 26 H+ + 3 H2 | cytosol | 1.18.6.2 | - | -
rxn41785_c | NAD + 2 Formate + 2 Oxidized-ferredoxins <-> NADH + 2 CO2 + H+ + 2 Reduced-ferredoxins | cytosol | 1.17.1.11 | - | -

Genes: noa:BKM31_32915, gvh:HMPREF9231_0802, geq:CG018_04705, gvg:HMPREF0421_20375, lpar:FAM21731_01288, lagl:BEN83_03485, aur:HMPREF9243_1865, cth:Cthe_0605, geq:CG018_04855, aft:BBF96_05200, gvg:HMPREF0421_21326, sst:SSUST3_0748, dal:Dalk_2742, kst:KSMBR1_2007, gvg:HMPREF0421_20492, metg:HT051_02635, gvg:HMPREF0421_20579, gvh:HMPREF9231_1307, gvg:HMPREF0421_20414, lacy:A4V08_23345, bmx:BMS_2753, bsed:DN745_08300, mbu:Mbur_1899, pcay:FRD00_28285, cap:CLDAP_13880, gba:J421_2715, lrs:PX52LOC_03356, gvh:HMPREF9231_1385, alus:STSP2_02529, bbp:BBPR_0482, gvg:HMPREF0421_20560, abq:ABAZ39_06030, rpe:RPE_1761, azt:TSH58p_03810, gak:X907_0578, gvg:HMPREF0421_20382, gvg:HMPREF0421_21230, gvh:HMPREF9231_0674, lagg:B0E33_10030, vei:Veis_0353, fma:FMG_0874, con:TQ29_09885, gvg:HMPREF0421_21174, mro:MROS_1678, gvh:HMPREF9231_0350, gvg:HMPREF0421_21031, pfla:Pflav_073950, bcor:BCOR_0138, chu:CHU_2535, gvh:HMPREF9231_0066